Cardiolipin Biosynthesis CL(18:0/20:4(5Z,8Z,11Z,14Z)/20:4(5Z,8Z,11Z,14Z)/18:1(9Z)) (SMP0078464, PW079480)

Organism: Bos taurus
Category: Metabolic
Propagated by homology from PW029143

Summary:
Cardiolipin (CL) is an important component of the inner mitochondrial membrane where it constitutes about 20% of the total lipid composition. It is essential for the optimal function of numerous enzymes that are involved in mitochondrial energy metabolism. (Wikipedia) Cardiolipin biosynthesis occurs mainly in the mitochondria, but there also exists an alternative synthesis route for CDP-diacylglycerol that takes place in the endoplasmic reticulum. This second route may supplement this pathway. All membrane-localized enzymes are coloured dark green in the image. First, dihydroxyacetone phosphate (or glycerone phosphate) from glycolysis is used by the cytosolic enzyme glycerol-3-phosphate dehydrogenase [NAD(+)] to synthesize sn-glycerol 3-phosphate. Second, the mitochondrial outer membrane enzyme glycerol-3-phosphate acyltransferase esterifies an acyl-group to the sn-1 position of sn-glycerol 3-phosphate to form 1-acyl-sn-glycerol 3-phosphate (lysophosphatidic acid or LPA). Third, the enzyme 1-acyl-sn-glycerol-3-phosphate acyltransferase converts LPA into phosphatidic acid (PA or 1,2-diacyl-sn-glycerol 3-phosphate) by esterifying an acyl-group to the sn-2 position of the glycerol backbone. PA is then transferred to the inner mitochondrial membrane to continue cardiolipin synthesis. Fourth, magnesium-dependent phosphatidate cytidylyltransferase catalyzes the conversion of PA into CDP-diacylglycerol. Fifth, CDP-diacylglycerol--glycerol-3-phosphate 3-phosphatidyltransferase synthesizes phosphatidylglycerophosphate (PGP). Sixth, phosphatidylglycerophosphatase and protein-tyrosine phosphatase dephosphorylates PGP to form phosphatidylglycerol (PG). Last, cardiolipin synthase catalyzes the synthesis of cardiolipin by transferring a phosphatidyl group from a second CDP-diacylglycerol to PG. It requires a divalent metal cation cofactor.

Reactions:
1. NADH + Dihydroxyacetone phosphate + Hydrogen Ion => NAD + Glycerol 3-phosphate; catalyst: Glycerol-3-phosphate dehydrogenase [NAD(+)], cytoplasmic (GPD1)
2. Stearoyl-CoA + Glycerol 3-phosphate => Coenzyme A + LPA(18:0/0:0); catalyst: Dihydroxyacetone phosphate acyltransferase (GNPAT)
3. LPA(18:0/0:0) + Arachidonyl-CoA => Coenzyme A + PA(18:0/20:4(5Z,8Z,11Z,14Z)); catalyst: 1-acyl-sn-glycerol-3-phosphate acyltransferase delta (AGPAT4)
4. Transport: PA(18:0/20:4(5Z,8Z,11Z,14Z)) [Mitochondrial Outer Membrane] => PA(18:0/20:4(5Z,8Z,11Z,14Z)) [Mitochondrial Inner Membrane]
5. Cytidine triphosphate + PA(18:0/20:4(5Z,8Z,11Z,14Z)) => CDP-DG(18:0/20:4(5Z,8Z,11Z,14Z)) + Pyrophosphate; catalyst: Phosphatidate cytidylyltransferase 2 (CDS2); EC 2.7.7.41
6. CDP-DG(18:0/20:4(5Z,8Z,11Z,14Z)) + Glycerol 3-phosphate => PGP(18:0/20:4(5Z,8Z,11Z,14Z)) + Cytidine monophosphate; catalyst: CDP-diacylglycerol--glycerol-3-phosphate 3-phosphatidyltransferase, mitochondrial (PGS1); EC 2.7.8.5
7. PGP(18:0/20:4(5Z,8Z,11Z,14Z)) + Water => PG(18:0/20:4(5Z,8Z,11Z,14Z)) + Phosphate; catalyst: Protein tyrosine phosphatase, mitochondrial 1 (PTPMT1)
8. CDP-DG(20:4(5Z,8Z,11Z,14Z)/18:1(9Z)) + PG(18:0/20:4(5Z,8Z,11Z,14Z)) => Cytidine monophosphate + CL(18:0/20:4(5Z,8Z,11Z,14Z)/20:4(5Z,8Z,11Z,14Z)/18:1(9Z)); catalyst: CRLS1 protein (CRLS1)

Linked pathways:
Glycolysis via Dihydroxyacetone phosphate

Proteins:
Glycerol-3-phosphate dehydrogenase [NAD(+)], cytoplasmic (GPD1, Q5EA88); Phosphatidate cytidylyltransferase 2 (CDS2, A0JNC1); Dihydroxyacetone phosphate acyltransferase (GNPAT, A4IF87); CDP-diacylglycerol--glycerol-3-phosphate 3-phosphatidyltransferase, mitochondrial (PGS1, Q2KJ28); CRLS1 protein (CRLS1, A5PJS7); Protein tyrosine phosphatase, mitochondrial 1 (PTPMT1, Q2NKZ7); 1-acyl-sn-glycerol-3-phosphate acyltransferase delta (AGPAT4, Q5E9R2)

Metabolites:
Arachidonyl-CoA; CDP-DG(18:0/20:4(5Z,8Z,11Z,14Z)); CDP-DG(20:4(5Z,8Z,11Z,14Z)/18:1(9Z)); CL(18:0/20:4(5Z,8Z,11Z,14Z)/20:4(5Z,8Z,11Z,14Z)/18:1(9Z)); Coenzyme A; Cytidine monophosphate; Cytidine triphosphate; Dihydroxyacetone phosphate; Glycerol 3-phosphate; Hydrogen Ion; LPA(18:0/0:0); NAD; NADH; PA(18:0/20:4(5Z,8Z,11Z,14Z)); PG(18:0/20:4(5Z,8Z,11Z,14Z)); PGP(18:0/20:4(5Z,8Z,11Z,14Z)); Phosphate; Pyrophosphate; Stearoyl-CoA; Water

References:
PMID 22409430